A KEGG organism pathway
Organism: Trematomus bernacchii (emerald rockcod) (Eukaryotes > Animals > Fishes > other Teleostei) (part 9 of 14)
The steps and any description are KEGG's general ones. This genome's genes are matched to them by orthology.

Further reactions:
- 5,10-Methenyltetrahydrofolate <=> 5-Formiminotetrahydrofolate. 5-Formiminotetrahydrofolate + H+ <=> 5,10-Methenyltetrahydrofolate + Ammonia (R02302, EC 4.3.1.4). Catalysed by glutamate formiminotransferase / formiminotetrahydrofolate cyclodeaminase: ftcd.
- Tetrahydrofolate <=> 10-Formyltetrahydrofolate. L-Methionyl-tRNA + 10-Formyltetrahydrofolate <=> Tetrahydrofolate + N-Formylmethionyl-tRNA (R03940, EC 2.1.2.9). Catalysed by methionyl-tRNA formyltransferase: mtfmt (117480101).
- Tetrahydrofolate <=> 5,10-Methenyltetrahydrofolate. 5'-Phosphoribosylglycinamide + 5,10-Methenyltetrahydrofolate + H2O <=> 5'-Phosphoribosyl-N-formylglycinamide + Tetrahydrofolate (R04326, EC 2.1.2.2). Catalysed by phosphoribosylamine--glycine ligase / phosphoribosylglycinamide formyltransferase / phosphoribosylformylglycinamidine cyclo-ligase: gart.
- Folate <=> Tetrahydrofolate. Tetrahydrofolate + 2 NADP+ <=> Folate + 2 NADPH + 2 H+ (R00940, EC 1.5.1.3). Catalysed by dihydrofolate reductase: dhfr, zgc:153031.
- Dihydrofolate <=> Folate. Dihydrofolate + NADP+ <=> Folate + NADPH + H+ (R02236, EC 1.5.1.3). Catalysed by dihydrofolate reductase: dhfr, zgc:153031.
- L-Methionine <=> 4-Methylthio-2-oxobutanoic acid. L-Methionine + H2O + Oxygen <=> 4-Methylthio-2-oxobutanoic acid + Ammonia + Hydrogen peroxide (R00648, EC 1.4.3.2). Catalysed by L-amino-acid oxidase: il4i1, 117469869, 117486838.
- Methanethiol <=> Hydrogen sulfide. Methanethiol + Oxygen + H2O <=> Hydrogen sulfide + Formaldehyde + Hydrogen peroxide (R01851, EC 1.8.3.4). Catalysed by methanethiol oxidase: selenbp1 (117470616).
- Thiosulfate <=> Sulfite. Thiosulfate + Cyanide ion <=> Sulfite + Thiocyanate (R01931, EC 2.8.1.1). Catalysed by thiosulfate/3-mercaptopyruvate sulfurtransferase: 117493068, 117493523, 117493524.
- ADP <=> AMP. ADP + H2O <=> AMP + Orthophosphate (R00122, EC 3.6.1.5). Catalysed by apyrase: entpd1, entpd3.
- AMP <=> Adenosine. ATP + Adenosine <=> ADP + AMP (R00185, EC 2.7.1.20). Catalysed by adenosine kinase: adkb (117474110), adka (117499478).
- Adenosine <=> Adenine. Adenosine + Orthophosphate <=> Adenine + alpha-D-Ribose 1-phosphate (R01561, EC 2.4.2.1). Catalysed by purine-nucleoside phosphorylase: pnp4a, pnp6, pnp5a, 117500075.
- AMP <=> Adenine. AMP + Diphosphate <=> Adenine + 5-Phospho-alpha-D-ribose 1-diphosphate (R00190, EC 2.4.2.7). Catalysed by adenine phosphoribosyltransferase: aprt (117475426).
- P1,P4-Bis(5'-adenosyl)tetraphosphate <=> ATP. P1,P4-Bis(5'-adenosyl)tetraphosphate + H2O <=> ATP + AMP (R00184, EC 3.6.1.17). Catalysed by bis(5'-nucleosidyl)-tetraphosphatase: nudt2 (117475571).
- ATP <=> AMP. ATP + H2O <=> AMP + Diphosphate (R00087, EC 3.6.1.9). Catalysed by ectonucleotide pyrophosphatase/phosphodiesterase family member 1/3: 117477537, enpp1.
- ATP <=> 3',5'-Cyclic AMP. ATP <=> 3',5'-Cyclic AMP + Diphosphate (R00089, EC 4.6.1.1). Catalysed by adenylate cyclase 1: 117489047, adcy1a; adenylate cyclase 2: adcy2b, adcy2a; adenylate cyclase 3: adcy3a, 117493182; adenylate cyclase 5: adcy5; adenylate cyclase 6: 117479566, 117494413; adenylate cyclase 7: adcy7; adenylate cyclase 8: adcy8, si:dkey-206f10.1; adenylate cyclase 9: adcy9a, 117492576.
- 3',5'-Cyclic AMP <=> AMP. 3',5'-Cyclic AMP + H2O <=> AMP (R00191, EC 3.1.4.17, 3.1.4.53). Catalysed by cAMP-specific phosphodiesterase 4: pde4d (117472668), 117481576, pde4ca (117488457), 117488561, pde4a (117492354), pde4ba (117495287), 117495749; cGMP-inhibited 3',5'-cyclic phosphodiesterase B: pde3b; dual 3',5'-cyclic-AMP and -GMP phosphodiesterase 11: pde11al, pde11a; calcium/calmodulin-dependent 3',5'-cyclic nucleotide phosphodiesterase: pde1cb, 117489803, pde1ca; cGMP-dependent 3',5'-cyclic phosphodiesterase: pde2a; high affinity cAMP-specific 3',5'-cyclic phosphodiesterase 7: 117493384, pde7a (117498681); high affinity cAMP-specific and IBMX-insensitive 3',5'-cyclic phosphodiesterase 8: pde8a (117471693), pde8b (117476721); cAMP and cAMP-inhibited cGMP 3',5'-cyclic phosphodiesterase 10: pde10a; cGMP-inhibited 3',5'-cyclic phosphodiesterase A: 117470539, 117494997.
- dATP <=> dADP. dATP + Pyruvate <=> dADP + Phosphoenolpyruvate (R01138, EC 2.7.1.40). Catalysed by pyruvate kinase: pklr, pkma, pkmb.
- dADP <=> dAMP. ATP + dAMP <=> ADP + dADP (R01547, EC 2.7.4.3). Catalysed by adenylate kinase: ak1, ak2, ak8, 117486061, ak7b, ak4, ak5; adenylate kinase: ak6; adenylate/nucleoside-diphosphate kinase: ak9.
- dAMP <=> Deoxyadenosine. dAMP + H2O <=> Deoxyadenosine + Orthophosphate (R02088, EC 3.1.3.5, 3.1.3.89). Catalysed by 5'-nucleotidase: 117470835, nt5c2b, nt5c2l1, nt5c1aa, nt5c2a, 117484598, 117486963, 117494539; 5'-deoxynucleotidase: hddc2; 5'-nucleotidase: 117477218, 117498807.
- Deoxyadenosine <=> Deoxyinosine. Deoxyadenosine + H2O <=> Deoxyinosine + Ammonia (R02556, EC 3.5.4.4). Catalysed by adenosine deaminase: ada; adenosine deaminase CECR1: ada2b, ada2a.
- Deoxyadenosine <=> Adenine. Deoxyadenosine + Orthophosphate <=> Adenine + 2-Deoxy-D-ribose 1-phosphate (R02557, EC 2.4.2.1). Catalysed by purine-nucleoside phosphorylase: pnp4a, pnp6, pnp5a, 117500075.
- dAMP <=> Deoxyadenosine. ATP + Deoxyadenosine <=> ADP + dAMP (R02089, EC 2.7.1.76). Catalysed by deoxycitidine/deoxyadenosine/deoxyguanosine kinase: dck.
- Sulfite <=> Sulfate. Sulfite + Oxygen + H2O <=> Sulfate + Hydrogen peroxide (R00533, EC 1.8.3.1). Catalysed by sulfite oxidase: suox (117489967).
- Hydrogen sulfide <=> S-Sulfanylglutathione. Hydrogen sulfide + Glutathione + Quinone <=> S-Sulfanylglutathione + Hydroquinone (R11929, EC 1.8.5.8). Catalysed by eukaryotic sulfide quinone oxidoreductase: sqor (117491359).
- S-Sulfanylglutathione <=> Sulfite. S-Sulfanylglutathione + Oxygen + H2O <=> Glutathione + Sulfite (R08678, EC 1.13.11.18). Catalysed by sulfur dioxygenase: ethe1 (117468562).
- Cob(I)yrinate a,c diamide <=> Adenosyl cobyrinate a,c diamide. Cob(I)yrinate a,c diamide + ATP <=> Adenosyl cobyrinate a,c diamide + Triphosphate (R05220, EC 2.5.1.17). Catalysed by cob(I)alamin adenosyltransferase: mmab.
- 1-(5'-Phosphoribosyl)-5-amino-4-imidazolecarboxamide <=> 5-Amino-4-imidazolecarboxyamide. 1-(5'-Phosphoribosyl)-5-amino-4-imidazolecarboxamide + Diphosphate <=> 5-Amino-4-imidazolecarboxyamide + 5-Phospho-alpha-D-ribose 1-diphosphate (R04378, EC 2.4.2.7). Catalysed by adenine phosphoribosyltransferase: aprt.
- Hypoxanthine <=> Deoxyinosine. Deoxyinosine + Orthophosphate <=> Hypoxanthine + 2-Deoxy-D-ribose 1-phosphate (R02748, EC 2.4.2.1). Catalysed by purine-nucleoside phosphorylase: pnp4a, pnp6, pnp5a, 117500075.
- IMP <=> Hypoxanthine. IMP + Diphosphate <=> Hypoxanthine + 5-Phospho-alpha-D-ribose 1-diphosphate (R01132, EC 2.4.2.8). Catalysed by hypoxanthine phosphoribosyltransferase: hprt1, hprt1l.
- IMP <=> GMP. IMP + Ammonia + NADP+ <=> GMP + NADPH + H+ (R01134, EC 1.7.1.7). Catalysed by GMP reductase: gmpr (117477643), gmpr2 (117488123).
- Dimethylallyl diphosphate <=> tRNA containing 6-isopentenyladenosine. Dimethylallyl diphosphate + tRNA adenine <=> Diphosphate + tRNA containing 6-isopentenyladenosine (R01122, EC 2.5.1.75). Catalysed by tRNA dimethylallyltransferase: trit1 (117478255).
- 3-Methyl-2-oxobutanoic acid <=> [Dihydrolipoyllysine-residue (2-methylpropanoyl)transferase] S-(2-methylpropanoyl)dihydrolipoyllysine. 3-Methyl-2-oxobutanoic acid + Enzyme N6-(lipoyl)lysine <=> [Dihydrolipoyllysine-residue (2-methylpropanoyl)transferase] S-(2-methylpropanoyl)dihydrolipoyllysine + CO2 (R01701, EC 1.2.4.4). Catalysed by 2-oxoisovalerate dehydrogenase E1 component subunit alpha: bckdha; 2-oxoisovalerate dehydrogenase E1 component subunit beta: bckdhb.
- 2-Oxobutanoate <=> 2-(alpha-Hydroxypropyl)thiamine diphosphate. 2-Oxobutanoate + Thiamin diphosphate <=> 2-(alpha-Hydroxypropyl)thiamine diphosphate + CO2 (R10996, EC 1.2.4.4). Catalysed by 2-oxoisovalerate dehydrogenase E1 component subunit alpha: bckdha; 2-oxoisovalerate dehydrogenase E1 component subunit beta: bckdhb.
- 2-(alpha-Hydroxypropyl)thiamine diphosphate <=> Enzyme N6-(S-propyldihydrolipoyl)lysine. 2-(alpha-Hydroxypropyl)thiamine diphosphate + Enzyme N6-(lipoyl)lysine <=> Enzyme N6-(S-propyldihydrolipoyl)lysine + Thiamin diphosphate (R10997, EC 1.2.4.4). Catalysed by 2-oxoisovalerate dehydrogenase E1 component subunit alpha: bckdha; 2-oxoisovalerate dehydrogenase E1 component subunit beta: bckdhb.
- (S)-3-Methyl-2-oxopentanoic acid <=> [Dihydrolipoyllysine-residue (2-methylpropanoyl)transferase] S-(2-methylbutanoyl)dihydrolipoyllysine. (S)-3-Methyl-2-oxopentanoic acid + Enzyme N6-(lipoyl)lysine <=> [Dihydrolipoyllysine-residue (2-methylpropanoyl)transferase] S-(2-methylbutanoyl)dihydrolipoyllysine + CO2 (R04225, EC 1.2.4.4). Catalysed by 2-oxoisovalerate dehydrogenase E1 component subunit alpha: bckdha; 2-oxoisovalerate dehydrogenase E1 component subunit beta: bckdhb.
- (S)-2-Methylbutanoyl-CoA <=> [Dihydrolipoyllysine-residue (2-methylpropanoyl)transferase] S-(2-methylbutanoyl)dihydrolipoyllysine. (S)-2-Methylbutanoyl-CoA + Enzyme N6-(dihydrolipoyl)lysine <=> CoA + [Dihydrolipoyllysine-residue (2-methylpropanoyl)transferase] S-(2-methylbutanoyl)dihydrolipoyllysine (R03174, EC 2.3.1.168). Catalysed by 2-oxoisovalerate dehydrogenase E2 component (dihydrolipoyl transacylase): dbt.
- D-Fructose <=> D-Fructose 6-phosphate. ATP + D-Fructose <=> ADP + D-Fructose 6-phosphate (R00760, EC 2.7.1.1). Catalysed by hexokinase: 117471244, hk1, 117481641, 117490391, hk2.
- D-Fructose <=> D-Fructose 1-phosphate. ATP + D-Fructose <=> ADP + D-Fructose 1-phosphate (R00866, EC 2.7.1.3). Catalysed by ketohexokinase: khk (117499319).
- D-Fructose 1-phosphate <=> Glycerone phosphate. D-Fructose 1-phosphate <=> Glycerone phosphate + D-Glyceraldehyde (R02568, EC 4.1.2.13). Catalysed by fructose-bisphosphate aldolase, class I: aldoca, aldoab, aldob, aldocb.
- alpha-D-Glucose <=> beta-D-Glucose (R01602, EC 5.1.3.3). Catalysed by aldose 1-epimerase: galm.
- beta-D-Glucose <=> beta-D-Glucose 6-phosphate. ATP + beta-D-Glucose <=> ADP + beta-D-Glucose 6-phosphate (R01600, EC 2.7.1.1, 2.7.1.2). Catalysed by hexokinase: 117471244, hk1, 117481641, 117490391, hk2; glucokinase: gck.
- beta-D-Glucose <=> beta-D-Glucose 6-phosphate. beta-D-Glucose + ADP <=> beta-D-Glucose 6-phosphate + AMP (R09086, EC 2.7.1.147). Catalysed by ADP-dependent glucokinase: adpgk2, adpgk.
- alpha-D-Glucose <=> Dextrin. Dextrin + H2O <=> D-Glucose + Dextrin (R01791, EC 3.2.1.3). Catalysed by maltase-glucoamylase: si (117470040).
- alpha-D-Glucose 6-phosphate <=> alpha-D-Glucose. alpha-D-Glucose 6-phosphate + H2O <=> alpha-D-Glucose + Orthophosphate (R01788, EC 3.1.3.9). Catalysed by glucose-6-phosphatase: g6pca.2 (117473403), g6pca.1 (117473407), g6pc3 (117474026).
- (Man)1 (Ser/Thr)1 <=> (GlcNAc)1 (Man)1 (Ser/Thr)1. UDP-N-acetyl-D-glucosamine + G13027 <=> UDP + G13026 (R07619, EC 2.4.1.-). Catalysed by beta-1,2-N-acetylglucosaminyltransferase: pomgnt1 (117495727).
- (GlcNAc)1 (Man)1 (Ser/Thr)1 <=> (GlcNAc)2 (Man)1 (Ser/Thr)1. UDP-N-acetyl-D-glucosamine + G13026 <=> UDP + G13028 (R07621, EC 2.4.1.-). Catalysed by mannosyl alpha-1,6-glycoprotein beta-1,6-N-acetyl-glucosaminyltransferase, isozyme B: 117481586, mgat5b.
- CTP <=> CMP. CTP + H2O <=> CMP + Diphosphate (R00515, EC 3.6.1.9, 3.6.1.-). Catalysed by ectonucleotide pyrophosphatase/phosphodiesterase family member 1/3: 117477537, enpp1; putative bifunctional nucleoside triphosphate pyrophosphatase / methyltransferase: asmtl (117481027).
- CMP <=> Cytidine. CMP + H2O <=> Cytidine + Orthophosphate (R00511, EC 3.1.3.5, 3.1.3.91). Catalysed by 5'-nucleotidase: 117470835, nt5c2b, nt5c2l1, nt5c1aa, nt5c2a, 117484598, 117486963, 117494539; 5'-nucleotidase: 117477218, 117498807; 7-methylguanosine nucleotidase: 117473649, 117492711, nt5c3a (117494855).
- Cytidine <=> Uridine. Cytidine + H2O <=> Uridine + Ammonia (R01878, EC 3.5.4.5). Catalysed by cytidine deaminase: cdab (117486555), zgc:103586 (117488068).
- Malonate <=> Malonyl-CoA. ATP + Malonate + CoA <=> AMP + Diphosphate + Malonyl-CoA (R12300, EC 6.2.1.76, 6.2.1.-). Catalysed by malonyl-CoA/methylmalonyl-CoA synthetase: acsf3.
- Uracil <=> Pseudouridine 5'-phosphate. Uracil + D-Ribose 5-phosphate <=> Pseudouridine 5'-phosphate + H2O (R01055, EC 4.2.1.70). Catalysed by pseudouridylate synthase / pseudouridine kinase: zgc:136858 (117494994).
- CMP <=> Cytidine. ATP + Cytidine <=> ADP + CMP (R00513, EC 2.7.1.48). Catalysed by uridine kinase: uck1 (117476614), uckl1b (117479477), uck2b (117488685), si:ch211-243j20.2 (117489238), uck2a (117490937).
- CMP <=> Cytidine. UTP + Cytidine <=> UDP + CMP (R00516). Catalysed by uridine kinase: uck1, uckl1b, uck2b, si:ch211-243j20.2, uck2a.
- CMP <=> Cytidine. GTP + Cytidine <=> GDP + CMP (R00517, EC 2.7.1.48). Catalysed by uridine kinase: uck1, uckl1b, uck2b, si:ch211-243j20.2, uck2a.
- CMP <=> Cytidine. dATP + Cytidine <=> dADP + CMP (R01548). Catalysed by uridine kinase: uck1, uckl1b, uck2b, si:ch211-243j20.2, uck2a.
- CMP <=> Cytidine. dGTP + Cytidine <=> dGDP + CMP (R02091). Catalysed by uridine kinase: uck1, uckl1b, uck2b, si:ch211-243j20.2, uck2a.
- CMP <=> Cytidine. dCTP + Cytidine <=> dCDP + CMP (R02371). Catalysed by uridine kinase: uck1, uckl1b, uck2b, si:ch211-243j20.2, uck2a.
- CMP <=> Cytidine. dUTP + Cytidine <=> dUDP + CMP (R02372). Catalysed by uridine kinase: uck1, uckl1b, uck2b, si:ch211-243j20.2, uck2a.
- CTP <=> CDP. CTP + H2O <=> CDP + Orthophosphate (R00569, EC 3.6.1.5). Catalysed by apyrase: entpd1, entpd3.
- CDP <=> CMP. ATP + CMP <=> ADP + CDP (R00512, EC 2.7.4.14). Catalysed by UMP-CMP kinase: cmpk1; UMP-CMP kinase 2, mitochondrial: cmpk2.
- CDP <=> CMP. CDP + H2O <=> CMP + Orthophosphate (R00514, EC 3.6.1.5). Catalysed by apyrase: entpd1, entpd3.
- dCTP <=> dCMP. dCTP + H2O <=> dCMP + Diphosphate (R01668, EC 3.6.1.12). Catalysed by dCTP diphosphatase: dctpp1 (117482350).
- UTP <=> UDP. UTP + H2O <=> UDP + Orthophosphate (R00159, EC 3.6.1.5). Catalysed by apyrase: entpd1, entpd3.
- dUDP <=> dUMP. ATP + dUMP <=> ADP + dUDP (R02098, EC 2.7.4.9). Catalysed by dTMP kinase: dtymk.
- dUMP <=> dCMP. dCMP + H2O <=> dUMP + Ammonia (R01663, EC 3.5.4.12). Catalysed by dCMP deaminase: dctd (117474867), 117479407, 117479408, 117479412, 117479413, 117479414, 117496588.
- L-Lysine + Biotin <=> Biocytin. Biocytin + H2O <=> Biotin + L-Lysine (R01077, EC 3.5.1.12). Catalysed by biotinidase: 117477819, 117478235.
- D-Proline <=> 1-Pyrroline-2-carboxylate. D-Proline + Oxygen <=> 1-Pyrroline-2-carboxylate + Hydrogen peroxide (R02894, EC 1.4.3.3). Catalysed by D-amino-acid oxidase: 117496805.
- Cadaverine <=> 5-Aminopentanal. Cadaverine + H2O + Oxygen <=> 5-Aminopentanal + Ammonia + Hydrogen peroxide (R06740, EC 1.4.3.21). Catalysed by primary-amine oxidase: 117469199, 117469300.
- (S)-2,3,4,5-Tetrahydropyridine-2-carboxylate <=> L-Pipecolate. L-Pipecolate + Oxygen <=> (S)-2,3,4,5-Tetrahydropyridine-2-carboxylate + Hydrogen peroxide (R02204, EC 1.5.3.7). Catalysed by sarcosine oxidase / L-pipecolate oxidase: pipox.
- D-Serine <=> Pyruvate. D-Serine <=> Pyruvate + Ammonia (R00221, EC 4.3.1.18). Catalysed by D-serine ammonia-lyase: zgc:162816 (117489019).
- L-Serine <=> Dehydroalanine. L-Serine <=> Dehydroalanine + H2O (R00590, EC 4.3.1.17). Catalysed by L-serine/L-threonine ammonia-lyase: 117472968, 117486639.
- L-Serine <=> L-Cysteine. L-Serine + Hydrogen sulfide <=> L-Cysteine + H2O (R00891, EC 4.2.1.22). Catalysed by cystathionine beta-synthase: cbsb, cbsa.
- L-Serine <=> 5,10-Methylenetetrahydromethanopterin. L-Serine + 5,6,7,8-Tetrahydromethanopterin <=> 5,10-Methylenetetrahydromethanopterin + Glycine + H2O (R09099, EC 2.1.2.1). Catalysed by glycine hydroxymethyltransferase: shmt2, shmt1, 117494388.
- UDP-N-acetyl-alpha-D-glucosamine <=> Chitin. UDP-N-acetyl-alpha-D-glucosamine + Chitin <=> UDP + Chitin (R02335, EC 2.4.1.16). Catalysed by chitin synthase: chs1 (117471411), 117477785, 117477885, 117477886.
- Chitin <=> N-Acetyl-D-glucosamine. Chitin + H2O <=> N-Acetyl-D-glucosamine + Chitin (R01206, EC 3.2.1.14). Catalysed by chitinase: 117479432, 117479434, 117479435, 117479436, 117479438, 117483414, 117483475, 117486583, chia.1 (117493181), 117493855, 117493864.
- N-Acetyl-D-glucosamine <=> N-Acetyl-D-mannosamine (R01207, EC 5.1.3.8). Catalysed by N-acylglucosamine 2-epimerase: renbp (117494683).
- Chitin <=> Chitobiose. Chitin + H2O <=> Chitobiose + Chitin (R02334, EC 3.2.1.14). Catalysed by chitinase: 117479432, 117479434, 117479435, 117479436, 117479438, 117483414, 117483475, 117486583, chia.1, 117493855, 117493864.
- Chitobiose <=> N-Acetyl-D-glucosamine. Chitobiose + H2O <=> 2 N-Acetyl-D-glucosamine (R00022, EC 3.2.1.52). Catalysed by hexosaminidase: hexb, hexa.
- Uroporphyrinogen I <=> Coproporphyrinogen I. Uroporphyrinogen I <=> Coproporphyrinogen I + 4 CO2 (R04972, EC 4.1.1.37). Catalysed by uroporphyrinogen decarboxylase: urod.
- Heme <=> Biliverdin. Heme + 3 [Reduced NADPH---hemoprotein reductase] + 3 Oxygen <=> Biliverdin + CO + Fe2+ + 3 [Oxidized NADPH---hemoprotein reductase] + 3 H2O (R00311, EC 1.14.14.18). Catalysed by heme oxygenase 1: hmox1a (117479986), 117481646; heme oxygenase 2: hmox2a (117474598), hmox2b (117492318).
- Heme <=> Cytochrome c. Cytochrome c <=> Apocytochrome c + Heme (R02480, EC 4.4.1.17). Catalysed by cytochrome c heme-lyase: 117470629.
- Heme <=> Heme O. Heme + H2O + trans,trans-Farnesyl diphosphate <=> Heme O + Diphosphate (R07411, EC 2.5.1.141). Catalysed by heme o synthase: cox10 (117473713).
- Heme O <=> Heme A. Heme O + H2O + 2 Acceptor <=> Heme A + 2 Reduced acceptor (R07412, EC 1.17.99.9). Catalysed by heme a synthase: cox15 (117499385).
- L-Proline <=> Hydroxyproline. L-Proline + 2-Oxoglutarate + Oxygen <=> Hydroxyproline + Succinate + CO2 (R01252, EC 1.14.11.2). Catalysed by prolyl 4-hydroxylase: p4ha3 (117468870), p4ha2 (117490294), 117499814.
- Hydroxyproline <=> L-1-Pyrroline-3-hydroxy-5-carboxylate. Hydroxyproline + NAD+ <=> L-1-Pyrroline-3-hydroxy-5-carboxylate + NADH + H+ (R03291, EC 1.5.1.2). Catalysed by pyrroline-5-carboxylate reductase: pycr1b, pycr1a, pycr3.
- Hydroxyproline <=> L-1-Pyrroline-3-hydroxy-5-carboxylate. Hydroxyproline + NADP+ <=> L-1-Pyrroline-3-hydroxy-5-carboxylate + NADPH + H+ (R03293, EC 1.5.1.2). Catalysed by pyrroline-5-carboxylate reductase: pycr1b, pycr1a, pycr3.
- Hydroxyproline <=> L-1-Pyrroline-3-hydroxy-5-carboxylate. Hydroxyproline + Quinone <=> L-1-Pyrroline-3-hydroxy-5-carboxylate + Hydroquinone (R03295, EC 1.5.5.3). Catalysed by hydroxyproline dehydrogenase: prodh2 (117473940).
- alpha-D-Ribose 1-phosphate <=> D-Ribose 5-phosphate (R01057, EC 5.4.2.2, 5.4.2.7). Catalysed by phosphoglucomutase: 117488838, pgm1; phosphoglucomutase / phosphopentomutase: pgm2.
- UMP <=> UTP. UTP + H2O <=> UMP + Diphosphate (R00662, EC 3.6.1.9, 3.6.1.-). Catalysed by ectonucleotide pyrophosphatase/phosphodiesterase family member 1/3: 117477537, enpp1; putative bifunctional nucleoside triphosphate pyrophosphatase / methyltransferase: asmtl.
- UMP <=> Uridine. UMP + H2O <=> Uridine + Orthophosphate (R00963, EC 3.1.3.5). Catalysed by 5'-nucleotidase: 117470835, nt5c2b, nt5c2l1, nt5c1aa, nt5c2a, 117484598, 117486963, 117494539; 5'-nucleotidase: 117477218, 117498807.
- UMP <=> Uridine. UTP + Uridine <=> UDP + UMP (R00967). Catalysed by uridine kinase: uck1, uckl1b, uck2b, si:ch211-243j20.2, uck2a.
- UMP <=> Uridine. GTP + Uridine <=> GDP + UMP (R00968, EC 2.7.1.48). Catalysed by uridine kinase: uck1, uckl1b, uck2b, si:ch211-243j20.2, uck2a.
- UMP <=> Uridine. ITP + Uridine <=> IDP + UMP (R00970). Catalysed by uridine kinase: uck1, uckl1b, uck2b, si:ch211-243j20.2, uck2a.
- UMP <=> Uridine. dGTP + Uridine <=> dGDP + UMP (R01880). Catalysed by uridine kinase: uck1, uckl1b, uck2b, si:ch211-243j20.2, uck2a.
- UMP <=> Uridine. dTTP + Uridine <=> dTDP + UMP (R02097). Catalysed by uridine kinase: uck1, uckl1b, uck2b, si:ch211-243j20.2, uck2a.
- UMP <=> Uridine. dCTP + Uridine <=> dCDP + UMP (R02327). Catalysed by uridine kinase: uck1, uckl1b, uck2b, si:ch211-243j20.2, uck2a.
- UMP <=> Uridine. dUTP + Uridine <=> dUDP + UMP (R02332). Catalysed by uridine kinase: uck1, uckl1b, uck2b, si:ch211-243j20.2, uck2a.
- Riboflavin <=> FMN. FMN + H2O <=> Riboflavin + Orthophosphate (R00548, EC 3.1.3.2). Catalysed by tartrate-resistant acid phosphatase type 5: acp5a (117480750), 117481725, acp5b (117498616); low molecular weight phosphotyrosine protein phosphatase: acp1; lysosomal acid phosphatase: acp2 (117498983).
- FAD <=> FMN. FAD + H2O <=> AMP + FMN (R00160, EC 3.6.1.9). Catalysed by ectonucleotide pyrophosphatase/phosphodiesterase family member 1/3: 117477537, enpp1.
- Thiamin diphosphate <=> Thiamin monophosphate. Thiamin diphosphate + H2O <=> Thiamin monophosphate + Orthophosphate (R00615, EC 3.6.1.15). Catalysed by nucleoside-triphosphatase: ntpcr.
- Thiamin diphosphate <=> Thiamin triphosphate. Thiamin triphosphate + H2O <=> Thiamin diphosphate + Orthophosphate (R00618, EC 3.6.1.28). Catalysed by thiamine-triphosphatase: thtpa (117484108).
- Thiamin diphosphate <=> Thiamin triphosphate. Thiamin diphosphate + ADP <=> Thiamin triphosphate + AMP (R11319, EC 2.7.4.3). Catalysed by adenylate kinase: ak1, ak2, ak8, 117486061, ak7b, ak4, ak5.
- 1-Phosphatidyl-D-myo-inositol <=> Inositol 1-phosphate. 1-Phosphatidyl-D-myo-inositol + H2O <=> Inositol 1-phosphate + 1,2-Diacyl-sn-glycerol (R03332, EC 3.1.4.11, 4.6.1.13). Catalysed by phosphatidylinositol phospholipase C, gamma-1: plcg1, 117495768; 1-phosphatidylinositol phosphodiesterase: si:dkey-266f7.9 (117477519), si:dkey-152b24.7 (117500496); phosphatidylinositol phospholipase C, delta: 117473330, 117485660, 117488332, plcd3a, plcd1a, 117498928; phosphatidylinositol phospholipase C, beta: plcb2, 117487187, plcb3, 117498340, plcb1l; phosphatidylinositol phospholipase C, gamma-2: plcg2; phosphatidylinositol phospholipase C, epsilon: plce1; phosphatidylinositol phospholipase C, zeta: 117495003; phosphatidylinositol phospholipase C, eta: plch1, plch2b, plch2a.
- Inositol 1-phosphate <=> myo-Inositol. Inositol 1-phosphate + H2O <=> myo-Inositol + Orthophosphate (R01185, EC 3.1.3.25). Catalysed by myo-inositol-1(or 4)-monophosphatase: impa1, 117485060, 117485074, 117498028, 117498386.
- myo-Inositol + CDP-diacylglycerol <=> 1-Phosphatidyl-D-myo-inositol. CDP-diacylglycerol + myo-Inositol <=> CMP + 1-Phosphatidyl-D-myo-inositol (R01802, EC 2.7.8.11). Catalysed by CDP-diacylglycerol--inositol 3-phosphatidyltransferase: cdipt (117492276).
- 1-Phosphatidyl-D-myo-inositol <=> 1-Phosphatidyl-1D-myo-inositol 3-phosphate. ATP + 1-Phosphatidyl-D-myo-inositol <=> ADP + 1-Phosphatidyl-1D-myo-inositol 3-phosphate (R03362, EC 2.7.1.137, 2.7.1.154). Catalysed by phosphatidylinositol 3-kinase: pik3c3 (117498013); phosphatidylinositol-4-phosphate 3-kinase: 117471970, pik3c2g (117494965), pik3c2a (117497327).
- 1-Phosphatidyl-D-myo-inositol <=> 1-Phosphatidyl-1D-myo-inositol 3-phosphate. 1-Phosphatidyl-1D-myo-inositol 3-phosphate + H2O <=> 1-Phosphatidyl-D-myo-inositol + Orthophosphate (R03363, EC 3.1.3.64, 3.1.3.67). Catalysed by myotubularin: 117497584, 117497599; phosphatidylinositol-3,4,5-trisphosphate 3-phosphatase and dual-specificity protein phosphatase PTEN: 117468664, 117499934.
- 1-Phosphatidyl-D-myo-inositol <=> 1-Phosphatidyl-1D-myo-inositol 4-phosphate. 1-Phosphatidyl-1D-myo-inositol 4-phosphate + H2O <=> 1-Phosphatidyl-D-myo-inositol + Orthophosphate (R11680, EC 3.1.3.-). Catalysed by phosphatidylinositol 4-phosphatase: 117470713, sacm1la (117479232); phosphatidylinositol 4-phosphatase: inpp5f (117499608).
- 1-Phosphatidyl-1D-myo-inositol 4-phosphate <=> 1-Phosphatidyl-D-myo-inositol 4,5-bisphosphate. 1-Phosphatidyl-D-myo-inositol 4,5-bisphosphate + H2O <=> 1-Phosphatidyl-1D-myo-inositol 4-phosphate + Orthophosphate (R04404, EC 3.1.3.36). Catalysed by inositol polyphosphate 5-phosphatase INPP5B/F: ocrl (117488094), inpp5b (117500544); inositol polyphosphate 5-phosphatase INPP5E: inpp5e (117472764); synaptojanin: synj1 (117490804).
- 1-Phosphatidyl-1D-myo-inositol 4-phosphate <=> 1-Phosphatidyl-1D-myo-inositol 3,4-bisphosphate. ATP + 1-Phosphatidyl-1D-myo-inositol 4-phosphate <=> ADP + 1-Phosphatidyl-1D-myo-inositol 3,4-bisphosphate (R05795, EC 2.7.1.154). Catalysed by phosphatidylinositol-4-phosphate 3-kinase: 117471970, pik3c2g, pik3c2a.
- 1-Phosphatidyl-1D-myo-inositol 3,4-bisphosphate <=> 1-Phosphatidyl-1D-myo-inositol 3-phosphate. 1-Phosphatidyl-1D-myo-inositol 3,4-bisphosphate + H2O <=> 1-Phosphatidyl-1D-myo-inositol 3-phosphate + Orthophosphate (R07299, EC 3.1.3.66). Catalysed by inositol polyphosphate-4-phosphatase: 117469816, 117477417, inpp4aa, inpp4b.
- (GlcN)1 (Ino(acyl)-P)1 (Man)4 (EtN)1 (P)1 <=> (GlcN)1 (Ino(acyl)-P)1 (Man)4 (EtN)2 (P)2. Phosphatidylethanolamine + G00140 <=> 1,2-Diacyl-sn-glycerol + G00141 (R05923, EC 2.7.-.-). Catalysed by GPI ethanolamine phosphate transferase 2/3 subunit F: pigf; GPI ethanolamine phosphate transferase 3 subunit O: pigo.
- (GlcN)1 (Ino(acyl)-P)1 (Man)4 (EtN)2 (P)2 <=> (GlcN)1 (Ino(acyl)-P)1 (Man)4 (EtN)3 (P)3. Phosphatidylethanolamine + G00141 <=> 1,2-Diacyl-sn-glycerol + G00151 (R05924, EC 2.7.-.-). Catalysed by GPI ethanolamine phosphate transferase 2/3 subunit F: pigf; ethanolamine phosphate transferase 2 subunit G: pigg.
- Menaquinone <=> Menaquinol. Menaquinone + H+ + NADH <=> Menaquinol + NAD+ (R02964, EC 1.6.5.2). Catalysed by NAD(P)H dehydrogenase (quinone): nqo1 (117471354), 117480998, 117481004, 117481032, 117481033, 117481034, 117481036, 117481039, 117481040, 117481041, 117481042, 117481043, 117481205, 117481206, 117481207, 117481208, 117481210, 117481213.
- 2-Polyprenyl-6-methoxyphenol <=> 2-Polyprenyl-6-methoxy-1,4-benzoquinone. 2-Polyprenyl-6-methoxyphenol + Oxygen <=> 2-Polyprenyl-6-methoxy-1,4-benzoquinone + H2O (R08773, EC 1.14.13.-). Catalysed by 4-hydroxy-3-polyprenylbenzoate 5-hydroxylase / 2-methoxy-6-polyprenylphenol 4-hydroxylase: coq6.
- 2-Polyprenyl-6-methoxy-1,4-benzoquinone <=> 2-Polyprenyl-3-methyl-6-methoxy-1,4-benzoquinone. 2-Polyprenyl-6-methoxy-1,4-benzoquinone + S-Adenosyl-L-methionine <=> 2-Polyprenyl-3-methyl-6-methoxy-1,4-benzoquinone + S-Adenosyl-L-homocysteine (R08774). Catalysed by 2-methoxy-6-polyprenyl-1,4-benzoquinol methylase: coq5.
- 2-Polyprenyl-3-methyl-6-methoxy-1,4-benzoquinone <=> 2-Polyprenyl-3-methyl-5-hydroxy-6-methoxy-1,4-benzoquinone. 2-Polyprenyl-3-methyl-6-methoxy-1,4-benzoquinone + Reduced acceptor + Oxygen <=> 2-Polyprenyl-3-methyl-5-hydroxy-6-methoxy-1,4-benzoquinone + Acceptor + H2O (R08775, EC 1.14.13.-). Catalysed by 3-demethoxyubiquinol 3-hydroxylase: coq7.
- L-Homocysteine <=> L-Methionine. S-Methyl-L-methionine + L-Homocysteine <=> 2 L-Methionine (R11063, EC 2.1.1.10). Catalysed by homocysteine S-methyltransferase: zgc:172121 (117497728).
- UDP-glucose <=> D-Glucose 1-phosphate. UDP-glucose + H2O <=> UMP + D-Glucose 1-phosphate (R00287, EC 3.6.1.9). Catalysed by ectonucleotide pyrophosphatase/phosphodiesterase family member 1/3: 117477537, enpp1.
- Sucrose <=> D-Glucose + D-Fructose. Sucrose + H2O <=> D-Fructose + D-Glucose (R00801, EC 3.2.1.20). Catalysed by maltase-glucoamylase: si; lysosomal alpha-glucosidase: si:ch73-12o23.1 (117482174), 117492328, 117492329, 117492330.
- D-Glucose 1-phosphate <=> alpha-D-Glucose 1,6-bisphosphate. 3-Phospho-D-glyceroyl phosphate + D-Glucose 1-phosphate <=> 3-Phospho-D-glycerate + alpha-D-Glucose 1,6-bisphosphate (R01660, EC 2.7.1.106). Catalysed by glucose-1,6-bisphosphate synthase: pgm2l1 (117474439).
- alpha,alpha-Trehalose <=> D-Glucose. alpha,alpha-Trehalose + H2O <=> 2 D-Glucose (R00010, EC 3.2.1.28). Catalysed by alpha,alpha-trehalase: treh (117468743).
- Cellobiose <=> D-Glucose. Cellobiose + H2O <=> 2 D-Glucose (R00306, EC 3.2.1.21). Catalysed by beta-glucosidase: gba3.
- Cellodextrin <=> Cellobiose. Cellodextrin + (n-2) H2O <=> (n-2) D-Glucose + Cellobiose (R02887, EC 3.2.1.21). Catalysed by beta-glucosidase: gba3.
- beta-D-Glucoside <=> D-Glucose. beta-D-Glucoside + H2O <=> D-Glucose + ROH (R03527, EC 3.2.1.21). Catalysed by beta-glucosidase: gba3.

Name of this pathway: Metabolic pathways - Trematomus bernacchii (emerald rockcod)
KEGG pathway tben01100
